Microcystis_aeruginosa_PCC_7005_net_KBase_model (jackmeersman/ComputationalBiologyResearch): Porphyrin and chlorophyll metabolism
Organism: Microcystis aeruginosa PCC 7005
52 reactions and 50 genes.
The model file names no subsystems; reactions are grouped by the subsystem or pathway that their identifiers have in BiGG, VMH, KEGG or MetaCyc, so a group may be only a fragment of its pathway.

1. Uroporphyrinogen I carboxy-lyase, EC 4.1.1.37
   4 H+ + UroporphyrinogenI <-> 4 CO2 + CoproporphyrinogenI  (cytosol_0)
   Genes: kb|g.215702.CDS.1692

2. S-Adenosyl-L-methionine:precorrin-4 C20-methyltransferase, EC 2.1.1.130
   S-Adenosyl-L-methionine + Precorrin 2 <-> S-Adenosyl-homocysteine + H+ + Precorrin 3A  (cytosol_0)
   Genes: kb|g.215702.CDS.2553

3. cobalt-precorrin-4 methyltransferase, EC 2.1.1.133
   S-Adenosyl-L-methionine + Cobalt-precorrin 4 <-> S-Adenosyl-homocysteine + H+ + Cobalt-precorrin 5  (cytosol_0)
   Genes: kb|g.215702.CDS.357

4. S Adenosyl L methionine 1 precorrin 6Y C5 15 methyltransferase C 12 decarboxylating, EC 2.1.1.132
   2 S-Adenosyl-L-methionine + Precorrin 6B <-> CO2 + 2 S-Adenosyl-homocysteine + 2 H+ + Precorrin 8  (cytosol_0)
   Genes: ((kb|g.215702.CDS.4131 or kb|g.215702.CDS.1937)) or ((kb|g.215702.CDS.1937))

5. S-adenosyl-L-methionine:precorrin-4 C11 methyltransferase, EC 2.1.1.133
   S-Adenosyl-L-methionine + Precorrin 4 <-> S-Adenosyl-homocysteine + H+ + Precorrin 5  (cytosol_0)
   Genes: kb|g.215702.CDS.357

6. S adenosyl L methionine cobalt precorrin 5B C1 methyltransferase, EC 2.1.1.195
   S-Adenosyl-L-methionine + Cobalt-precorrin 5B <-> S-Adenosyl-homocysteine + H+ + Cobalt-precorrin 6  (cytosol_0)
   Genes: kb|g.215702.CDS.1881

7. S-Adenosyl-L-methionine:precorrin-3B C17-methyltransferase, EC 2.1.1.131
   S-Adenosyl-L-methionine + Precorrin 3B <-> S-Adenosyl-homocysteine + 2 H+ + Precorrin 4  (cytosol_0)
   Genes: kb|g.215702.CDS.250 or kb|g.215702.CDS.3500

8. precorrin-3B C17-methyltransferase, EC 2.1.1.131
   S-Adenosyl-L-methionine + Cobalt-precorrin 3 <-> S-Adenosyl-homocysteine + Cobalt-precorrin 4  (cytosol_0)
   Genes: kb|g.215702.CDS.250 or kb|g.215702.CDS.3500

9. S adenosyl L methionine precorrin 7 C15 methyltransferase C 12 decarboxylating, EC 2.1.1.196
   S-Adenosyl-L-methionine + Cobalt-precorrin 7 <-> CO2 + S-Adenosyl-homocysteine + Cobalt-precorrin 8  (cytosol_0)
   Genes: kb|g.215702.CDS.4131 or kb|g.215702.CDS.1937

10. rxn07588, EC 2.1.1.-, 2.1.1.132
   S-Adenosyl-L-methionine + Cobalt-precorrin 6B <-> S-Adenosyl-homocysteine + H+ + Cobalt-precorrin 7  (cytosol_0)
   Genes: kb|g.215702.CDS.1937

11. S adenosyl L methionine magnesium protoporphyrin IX O methyltransferase, EC 2.1.1.11
   S-Adenosyl-L-methionine + Mg-protoporphyrin IX <-> S-Adenosyl-homocysteine + Mg-Protoporphyrin IX 13-monomethyl ester  (cytosol_0)
   Genes: kb|g.215702.CDS.4331

12. magnesium protoporphyrin IX 13 monomethyl ester NADPH oxygen oxidoreductase hydroxylating, EC 1.14.13.81
   NADPH + O2 + H+ + Mg-Protoporphyrin IX 13-monomethyl ester <-> H2O + NADP + 13(1)-Hydroxy-Mg-protoporphyrin IX 13-monomethyl ester  (cytosol_0)
   Genes: kb|g.215702.CDS.4384 or kb|g.215702.CDS.1090

13. magnesium protoporphyrin IX 13 monomethyl ester NADPH oxygen oxidoreductase hydroxylating, EC 1.14.13.81
   NADPH + O2 + H+ + 13(1)-Hydroxy-Mg-protoporphyrin IX 13-monomethyl ester <-> 2 H2O + NADP + 13(1)-Oxo-Mg-protoporphyrin IX 13-monomethyl ester  (cytosol_0)
   Genes: kb|g.215702.CDS.4384 or kb|g.215702.CDS.1090

14. magnesium protoporphyrin IX 13 monomethyl ester NADPH oxygen oxidoreductase hydroxylating, EC 1.14.13.81
   NADPH + O2 + 13(1)-Oxo-Mg-protoporphyrin IX 13-monomethyl ester <-> 2 H2O + NADP + Divinylprotochlorophyllide  (cytosol_0)
   Genes: kb|g.215702.CDS.1090 or kb|g.215702.CDS.4384

15. chlorophyllide-a:NADP+ 7,8-oxidoreductase, EC 1.3.1.33
   NADP + Divinyl chlorophyllide a <-> NADPH + H+ + Divinylprotochlorophyllide  (cytosol_0)
   Genes: kb|g.215702.CDS.2259

16. precorrin-8X methylmutase, EC 5.4.1.2, 5.4.99.60
   2 H+ + Cobalt-precorrin 8 <-> Cobyrinate  (cytosol_0)
   Genes: ((kb|g.215702.CDS.2670)) or ((kb|g.215702.CDS.4881))

17. cobyrinate L glutamine amido ligase ADP forming, EC 6.3.5.11
   2 H2O + 2 ATP + 2 L-Glutamine + Cobyrinate <-> 2 ADP + 2 Phosphate + 2 L-Glutamate + 2 H+ + Cob(II)yrinate diamide  (cytosol_0)
   Genes: kb|g.215702.CDS.174 or kb|g.215702.CDS.3748 or kb|g.215702.CDS.2750 or kb|g.215702.CDS.924

18. L-Glutamate:tRNA(Glu) ligase (AMP-forming), EC 6.1.1.17, 6.1.1.24
   ATP + L-Glutamate + tRNA-Glu -> PPi + AMP + H+ + L-Glutamyl-tRNA-Glu  (cytosol_0)
   Genes: kb|g.215702.CDS.2393

19. L glutamate semialdehyde NADP oxidoreductaseL glutamyl tRNAGlu forming, EC 1.2.1.70
   NADPH + H+ + L-Glutamyl-tRNA-Glu <-> NADP + L-Glutamate1-semialdehyde + tRNA-Glu  (cytosol_0)
   Genes: kb|g.215702.CDS.3920

20. (S)-4-Amino-5-oxopentanoate 4,5-aminomutase, EC 5.4.3.8
   5-Aminolevulinate <-> L-Glutamate1-semialdehyde  (cytosol_0)
   Genes: kb|g.215702.CDS.4244

21. adenosylcobyric acid synthase (glutamine-hydrolysing), EC 6.3.5.10
   4 H2O + 4 ATP + 4 L-Glutamine + Adenosyl cobyrinate diamide <-> 4 ADP + 4 Phosphate + 4 L-Glutamate + 4 H+ + Adenosylcobyric acid  (cytosol_0)
   Genes: kb|g.215702.CDS.3021

22. adenosylcobyric acid:(R)-1-aminopropan-2-yl phosphate ligase, EC 6.3.1.10
   ATP + (R)-1-Aminopropan-2-yl phosphate + Adenosylcobyric acid <-> ADP + Phosphate + H+ + Adenosyl cobinamide phosphate  (cytosol_0)
   Genes: kb|g.215702.CDS.1429

23. Adenosyl cobinamide kinase, EC 2.7.1.156
   ATP + Adenosyl cobinamide <-> ADP + H+ + Adenosyl cobinamide phosphate  (cytosol_0)
   Genes: kb|g.215702.CDS.3884

24. Adenosyl cobinamide phosphate guanyltransferase, EC 2.7.7.62
   GTP + Adenosyl cobinamide phosphate <-> PPi + H+ + Adenosylcobinamide-GDP  (cytosol_0)
   Genes: kb|g.215702.CDS.3884

25. Adenosylcobalamin 5'-phosphate synthase, EC 2.7.8.26
   alpha-Ribazole + Adenosylcobinamide-GDP <-> H+ + GMP + Calomide  (cytosol_0)
   Genes: kb|g.215702.CDS.3036

26. rxn04413, EC 2.7.1.156
   GTP + Adenosyl cobinamide <-> GDP + H+ + Adenosyl cobinamide phosphate  (cytosol_0)
   Genes: kb|g.215702.CDS.3884

27. adenosylcobyric acid:(R)-1-aminopropan-2-ol ligase (ADP-forming), EC 6.3.1.10
   ATP + 1-Aminopropan-2-ol + Adenosylcobyric acid <-> ADP + Phosphate + H+ + Adenosyl cobinamide  (cytosol_0)
   Genes: kb|g.215702.CDS.1429

28. ATP:cobinamide Cobeta-adenosyltransferase, EC 2.5.1.17
   ATP + H+ + Cobinamide <-> Triphosphate + Adenosyl cobinamide  (cytosol_0)
   Genes: kb|g.215702.CDS.1892

29. ATP:cob(I)yrinic acid-a,c-diamide Cobeta-adenosyltransferase, EC 2.5.1.17
   ATP + H+ + Cob(I)yrinate diamide <-> Triphosphate + Adenosyl cobyrinate diamide  (cytosol_0)
   Genes: kb|g.215702.CDS.1892

30. precorrin-6A reductase, EC 1.3.1.54
   NADPH + H+ + Cobalt-precorrin 6 <-> NADP + Cobalt-precorrin 6B  (cytosol_0)
   Genes: kb|g.215702.CDS.3814

31. Precorrin 8X 11,12-methylmutase, EC 5.4.1.2, 5.4.99.61
   3 H+ + Precorrin 8 <-> Hydrogenobyrinate  (cytosol_0)
   Genes: ((kb|g.215702.CDS.2670)) or ((kb|g.215702.CDS.4881))

32. cobalt precorrin 5A acylhydrolase, EC 3.7.1.12
   H2O + Cobalt-precorrin 5 <-> Acetaldehyde + Cobalt-precorrin 5B  (cytosol_0)
   Genes: kb|g.215702.CDS.250 or kb|g.215702.CDS.3500

33. 5 aminolevulinate hydro lyase adding 5 aminolevulinate and cyclizing porphobilinogen forming, EC 4.2.1.24
   2 5-Aminolevulinate -> 2 H2O + H+ + Porphobilinogen  (cytosol_0)
   Genes: kb|g.215702.CDS.2036 or kb|g.215702.CDS.3936

34. porphobilinogen 4 2 carboxyethyl 3 carboxymethylpyrrol 2 ylmethyltransferase hydrolysing, EC 2.5.1.61, 4.3.1.8
   H2O + 4 Porphobilinogen -> 4 NH3 + Hydroxymethylbilane  (cytosol_0)
   Genes: kb|g.215702.CDS.928

35. Hydroxymethylbilane hydro-lyase(cyclizing), EC 4.2.1.75
   Hydroxymethylbilane <-> H2O + UroporphyrinogenIII  (cytosol_0)
   Genes: kb|g.215702.CDS.4383

36. Uroporphyrinogen-III carboxy-lyase, EC 4.1.1.37
   4 H+ + UroporphyrinogenIII <-> 4 CO2 + CoproporphyrinogenIII  (cytosol_0)
   Genes: kb|g.215702.CDS.1692

37. Coproporphyrinogen:oxygen oxidoreductase(decarboxylating), EC 1.3.3.3
   O2 + 2 H+ + CoproporphyrinogenIII <-> 2 H2O + 2 CO2 + ProtoporphyrinogenIX  (cytosol_0)
   Genes: ((kb|g.215702.CDS.2689)) or ((kb|g.215702.CDS.2806))

38. Protoporphyrinogen-IX:oxygen oxidoreductase, EC 1.3.3.4
   3 O2 + 2 ProtoporphyrinogenIX -> 6 H2O + 2 Protoporphyrin  (cytosol_0)
   Genes: unknown gene

39. Magnesium protoporphyrin IX chelatase, EC 6.6.1.1
   H2O + ATP + Mg + Protoporphyrin <-> ADP + Phosphate + 3 H+ + Mg-protoporphyrin IX  (cytosol_0)
   Genes: ((kb|g.215702.CDS.2149)) or ((kb|g.215702.CDS.2793 or kb|g.215702.CDS.2303)) or ((kb|g.215702.CDS.4106))

40. protoheme ferro lyase protoporphyrin forming, EC 4.99.1.1
   Protoporphyrin + Fe2+ <-> Heme + 2 H+  (cytosol_0)
   Genes: kb|g.215702.CDS.2692 or kb|g.215702.CDS.1461

41. protoheme IX farnesyltransferase, EC 2.5.1.-
   H2O + Heme + Farnesyldiphosphate <-> PPi + H+ + hemeO  (cytosol_0)
   Genes: kb|g.215702.CDS.4073

42. L-threonine-O-3-phosphate carboxy-lyase, EC 4.1.1.81
   H+ + L-Threonine phosphate -> CO2 + (R)-1-Aminopropan-2-yl phosphate  (cytosol_0)
   Genes: kb|g.215702.CDS.40

43. Fe(II):oxygen oxidoreductase, EC 1.16.3.1
   O2 + 4 H+ + 4 Fe2+ <-> 2 H2O + 4 fe3  (cytosol_0)
   Genes: kb|g.215702.CDS.2945

44. Nicotinate nucleotide dimethylbenzimidazole phospho D ribosyltransferase, EC 2.4.2.21
   Nicotinate ribonucleotide + Dimethylbenzimidazole <-> H+ + Niacin + alpha-Ribazole 5'-phosphate  (cytosol_0)
   Genes: kb|g.215702.CDS.2788

45. alpha-ribazole 5-phosphate phosphatase, EC 3.1.3.73
   H2O + alpha-Ribazole 5'-phosphate -> Phosphate + alpha-Ribazole  (cytosol_0)
   Genes: kb|g.215702.CDS.3686 or kb|g.215702.CDS.3761

46. precorrin-6Y:NADP+ oxidoreductase, EC 1.3.1.54
   NADP + Precorrin 6B <-> NADPH + H+ + Precorrin 6A  (cytosol_0)
   Genes: kb|g.215702.CDS.3814

47. S-Adenosyl-L-methionine:uroporphyrin-III C-methyltransferase, EC 1.3.1.76
   Precorrin 2 + NAD -> 2 H+ + Sirohydrochlorin + NADH  (cytosol_0)
   Genes: unknown gene

48. sirohydrochlorin cobalt-lyase, EC 4.99.1.3
   Co2+ + Sirohydrochlorin <-> 2 H+ + Cobalt-precorrin 2  (cytosol_0)
   Genes: kb|g.215702.CDS.1096

49. S-Adenosyl-L-methionine:uroporphyrin-III C-methyltransferase, EC 4.99.1.4
   Fe2+ + Sirohydrochlorin -> 2 H+ + Siroheme  (cytosol_0)
   Genes: unknown gene

50. ATP dependent ferredoxin protochlorophyllide a 7 8 oxidoreductase, EC 1.18.-.-, 1.3.7.7
   H2O + ATP + H+ + Protochlorophyllide <-> ADP + Phosphate + Chlorophyllide  (cytosol_0)
   Genes: ((kb|g.215702.CDS.2034)) or ((kb|g.215702.CDS.731)) or ((kb|g.215702.CDS.2758))

51. chlorophyllide-a:phytyl-diphosphate phytyltransferase, EC 2.5.1.62
   H+ + Chlorophyllide + Phytyl diphosphate <-> PPi + Chlorophyll a  (cytosol_0)
   Genes: kb|g.215702.CDS.3234

52. Chlorophyllide-a:NADP+ 7,8-oxidoreductase, EC 1.3.1.33
   NADP + Chlorophyllide <-> NADPH + H+ + Protochlorophyllide  (cytosol_0)
   Genes: kb|g.215702.CDS.2259